SRR9219934.asm1 (Gibbons-Lab/2021_microbiome_course_data): Glycolysis / Gluconeogenesis
Organism: an organism or community that the file does not name
32 reactions and 60 genes.
The model file names no subsystems; reactions are grouped by the subsystem or pathway that their identifiers have in BiGG, VMH, KEGG or MetaCyc, so a group may be only a fragment of its pathway.

1. 6-phospho-beta-glucosidase (6PHBG), EC 3.2.1.86
   H2O + Salicin 6-phosphate <=> 2-(Hydroxymethyl)phenol + D-Glucose 6-phosphate  (cytosol)
   Genes: k141_165_84

2. Glucose-6-phosphate phosphatase (G6PP), EC 3.1.3.58, 3.1.3.9
   D-Glucose 6-phosphate + H2O => D-Glucose + Phosphate  (cytosol)
   Genes: k141_170_182 or k141_176_21 or k141_60_57

3. GalMr_2
   Alpha D-glucose <=> D-Glucose  (cytosol)

4. Hexokinase (D-glucose:ATP) (HEX1), EC 2.7.1.1, 2.7.1.2
   ATP + D-Glucose => ADP + D-Glucose 6-phosphate + H+  (cytosol)
   Genes: k141_136_199 or k141_170_101 or k141_62_24

5. Glucose-6-phosphate isomerase (PGI), EC 5.3.1.9
   D-Glucose 6-phosphate <=> D-Fructose 6-phosphate  (cytosol)
   Genes: k141_40_316 or k141_75_21

6. Fructose 6-phosphate aldolase (F6PA), EC 4.1.2
   D-Fructose 6-phosphate <=> Dihydroxyacetone + Glyceraldehyde 3-phosphate  (cytosol)
   Genes: k141_176_24 or k141_2_117

7. Fructose-bisphosphate aldolase (FBA), EC 4.1.2.13
   D-Fructose 1,6-bisphosphate <=> Dihydroxyacetone phosphate + Glyceraldehyde 3-phosphate  (cytosol)
   Genes: k141_136_124 or k141_165_58 or k141_169_161 or k141_194_156 or k141_194_157

8. Triose-phosphate isomerase (TPI), EC 5.3.1.1
   Dihydroxyacetone phosphate <=> Glyceraldehyde 3-phosphate  (cytosol)
   Genes: k141_165_57 or k141_2_86

9. Glyceraldehyde-3-phosphate dehydrogenase (GAPD), EC 1.2.1.12, 1.2.1.59
   Glyceraldehyde 3-phosphate + NAD+ + Phosphate <=> 3-Phospho-D-glyceroyl phosphate + H+ + NADH  (cytosol)
   Genes: k141_165_56 or k141_169_167 or k141_23_107

10. Glyceraldehyde-3-phosphate dehydrogenase (NAD(P)+) (phosphorylating) (GAPDi_nadp), EC 1.2.1.13, 1.2.1.59
   3-Phospho-D-glyceroyl phosphate + H+ + NADPH => Glyceraldehyde 3-phosphate + NADP+ + Phosphate  (cytosol)
   Genes: k141_165_56 or k141_23_107

11. GD3P2
   Glyceraldehyde 3-phosphate + H2O + NADP+ => 3-Phospho-D-glycerate + 2 H+ + NADPH  (cytosol)
   Genes: k141_170_54

12. Phosphoglycerate kinase (PGK), EC 2.7.2.3
   3-Phospho-D-glycerate + ATP <=> 3-Phospho-D-glyceroyl phosphate + ADP  (cytosol)
   Genes: k141_165_57

13. Phosphoglycerate mutase (PGM), EC 5.4.2.1, 5.4.2.11, 5.4.2.12
   D-Glycerate 2-phosphate <=> 3-Phospho-D-glycerate  (cytosol)
   Genes: k141_149_42 or k141_31_51 or k141_40_203

14. Glucose 6 phosphate isomerase (G6PI3), EC 5.3.1.9
   Beta D glucose 6 phosphate <=> D-Fructose 6-phosphate  (cytosol)
   Genes: k141_75_21

15. Phosphofructokinase (PFK), EC 2.7.1.11
   ATP + D-Fructose 6-phosphate => ADP + D-Fructose 1,6-bisphosphate + H+  (cytosol)
   Genes: k141_169_112 or k141_2_83 or (k141_169_112 and k141_2_83)

16. Fructose-bisphosphatase (FBP), EC 3.1.3.11
   D-Fructose 1,6-bisphosphate + H2O => D-Fructose 6-phosphate + Phosphate  (cytosol)
   Genes: k141_165_48 or k141_1_85 or k141_2_92 or k141_35_41 or k141_35_54 or k141_73_33

17. Glucose-6-phosphateisomerase,glycosome (PGI1c)
   Alpha-D-glucose 6 phosphate <=> D-Fructose 6-phosphate  (cytosol)
   Genes: k141_75_21

18. Alcohol dehydrogenase (ethanol, NADP) (ALCD2y), EC 1.1.1.1, 1.1.1.184, 1.1.1.2, 1.1.1.21, 1.1.1.71
   Ethanol + NADP+ <=> Acetaldehyde + H+ + NADPH  (cytosol)
   Genes: k141_136_7 or k141_1_97 or k141_206_160 or k141_22_16

19. Enolase (ENO), EC 4.2.1.11
   D-Glycerate 2-phosphate <=> H2O + Phosphoenolpyruvate  (cytosol)
   Genes: k141_165_217

20. Pyruvate kinase (PYK), EC 2.7.1.40
   ADP + H+ + Phosphoenolpyruvate => ATP + Pyruvate  (cytosol)
   Genes: k141_169_247 or k141_169_65 or k141_171_1

21. L-lactate dehydrogenase (LDH_L), EC 1.1.1.27
   L-Lactate + NAD+ <=> H+ + NADH + Pyruvate  (cytosol)
   Genes: k141_136_213 or k141_185_60

22. Pyruvate dehydrogenase (PDH), EC 1.2.1.51, 1.2.4.1, 1.8.1.4, 2.3.1.12
   CoA + NAD+ + Pyruvate => Acetyl-CoA + CO2 + NADH  (cytosol)
   Genes: k141_40_85 or (k141_206_184 and k141_40_86) or (k141_31_82 and k141_40_87) or (k141_40_85 and k141_40_86) or (k141_206_184 and k141_31_82 and k141_40_87) or (k141_40_85 and k141_40_86 and k141_40_87)

23. Pyruvate-ferredoxin oxidoreductase (POR_syn), EC 1.2.7.1, 1.2.7.11
   CoA + 2 Oxidized ferredoxin + Pyruvate => Acetyl-CoA + CO2 + 2 Reduced ferredoxin + H+  (cytosol)
   Genes: k141_23_86

24. Phosphoenolpyruvate synthase (PPS), EC 2.7.9.2
   ATP + H2O + Pyruvate => AMP + 2 H+ + Phosphoenolpyruvate + Phosphate  (cytosol)
   Genes: k141_169_92

25. Glucose-1-phosphatase (G1PP), EC 3.1.3.10
   D-Glucose 1-phosphate + H2O => D-Glucose + Phosphate  (cytosol)
   Genes: k141_170_182 or k141_2_14 or k141_73_33

26. Glucose-1-phosphatase (G1PPpp), EC 3.1.3.10
   D-Glucose 1-phosphate + H2O => D-Glucose + Phosphate  (periplasm)
   Genes: k141_183_74 or k141_206_111

27. Glycine-cleavage complex (GCCc), EC 1.8.1.4
   Dihydrolipolprotein H2S2X + NAD+ => H+ + Lipoylprotein S2X + NADH  (cytosol)
   Genes: k141_206_184 or k141_40_85 or (k141_206_184 and k141_40_85) or (k141_165_82 and k141_165_83 and k141_40_85)

28. Glucose-1-phosphate adenylyltransferase (GLGC), EC 2.7.7.27
   ATP + D-Glucose 1-phosphate + H+ => ADPglucose + Diphosphate  (cytosol)
   Genes: k141_175_1 or k141_39_121

29. Glucokinase/hexokinase (glc-A) (GLUKA_1)
   ATP + Alpha D-glucose => ADP + Alpha-D-glucose 6 phosphate + H+  (cytosol)
   Genes: k141_62_24

30. Phosphoenolpyruvate carboxykinase (GTP) (PEPCK_re), EC 4.1.1.32
   GTP + Oxaloacetate => CO2 + GDP + Phosphoenolpyruvate  (cytosol)
   Genes: k141_39_154

31. 1,4-alpha-glucan branching enzyme (glycogen -> bglycogen) (GLBRAN2), EC 2.4.1.18
   Glycogen C6H10O5 => Branching glycogen  (cytosol)
   Genes: k141_39_119

32. Glycogen debranching enzyme (bglycogen -> glycogen) (GLDBRAN2), EC 2.4.1.18
   Branching glycogen => Glycogen C6H10O5  (cytosol)
   Genes: k141_39_120